One subsystem of Lactobacillus_salivarius (ChildrenGutMicrobialGEMs), a genome-scale metabolic model of Ligilactobacillus salivarius: 3 reactions.

- D-fructose-1,6-bisphosphate ⇌ Glyceraldehyde3-phosphate + Glycerone-phosphate in the cyrosol. D-Fructose-1,6-bisphosphate D-glyceraldehyde-3-phosphate-lyase (EC 4.1.2.13), no gene assigned.
- ATP + D-fructose-6-phosphate ⇌ ADP + D-fructose-1,6-bisphosphate in the cyrosol. ATP:D-fructose-6-phosphate 1-phosphotransferase (EC 2.7.1.11), no gene assigned.
- H2O + D-fructose-1,6-bisphosphate → H+ + Phosphate + D-fructose-6-phosphate in the cyrosol. D-Fructose-1,6-bisphosphate 1-phosphohydrolase (EC 3.1.3.11), no gene assigned.

Subsystem: Methane metabolism